Naphthalene degradation in [Eubacterium] sp. CAG:581 (metagenomic species pangenome msp_0529)
Subsystem of Gut microbiome atlas model msp_0529, a genome-scale metabolic model of [Eubacterium] sp. CAG:581 (metagenomic species pangenome msp_0529). It holds 5 reactions.
The model file names no subsystems; reactions are grouped by the subsystem or pathway that their identifiers have in BiGG, VMH, KEGG or MetaCyc, so a group may be only a fragment of its pathway.

- NADH + O2 + 2 H+ + 3-Methylsalicylate → H2O + NAD + CO2 + 3-Methylcatechol in the cytosol. salicylate,NADH:oxygen oxidoreductase (EC 1.14.13.1), no gene assigned.
- NADH + H+ + 1-Naphthaldehyde → NAD + 1-Naphthalenemethanol in the cytosol. alcohol:NAD+ oxidoreductase (EC 1.1.1.1), no gene assigned.
- NADH + H+ + 2-Naphthaldehyde → NAD + (2-Naphthyl)methanol in the cytosol. alcohol:NAD+ oxidoreductase (EC 1.1.1.1), no gene assigned.
- NADH + O2 + 2 H+ + 4-Hydroxymethylsalicylate → H2O + NAD + CO2 + 4-Hydroxymethylcatechol in the cytosol. salicylate,NADH:oxygen oxidoreductase (EC 1.14.13.1), no gene assigned.
- NADH + O2 + 2 H+ + m-Cresotic acid → H2O + NAD + CO2 + 4-Methylcatechol in the cytosol. salicylate,NADH:oxygen oxidoreductase (EC 1.14.13.1), no gene assigned.